One subsystem of 856.21 (emmamglass/PATHGENN), a genome-scale metabolic model of Fusobacterium varium: 12 reactions and 9 genes.
The model file names no subsystems; reactions are grouped by the subsystem or pathway that their identifiers have in BiGG, VMH, KEGG or MetaCyc, so a group may be only a fragment of its pathway.
Gene identifiers with a prefix, such as cki:Calkr_2324, appear to be sequence matches in KEGG and can belong to other species.

1. R08774, EC 2.1.1.201
   2-Polyprenyl-6-methoxy-1,4-benzoquinone + S-Adenosyl-L-methionine ⇌ 2-Polyprenyl-3-methyl-6-methoxy-1,4-benzoquinone + S-Adenosyl-homocysteine + H+  (cytosol)
   Genes: cki:Calkr_2324

2. S-Adenosyl-L-Methione:Demethylmenaquinone Methyltransferase, EC 2.1.1.163
   2dmmq7 + S-Adenosyl-L-methionine ⇌ S-Adenosyl-homocysteine + H+ + mql7  (cytosol)
   Genes: cki:Calkr_2324

3. S-adenosyl-L-methione:demethylmenaquinol methyltransferase, EC 2.1.1.163
   Demethylmenaquinol + S-Adenosyl-L-methionine ⇌ S-Adenosyl-homocysteine + H+ + Menaquinol  (cytosol)
   Genes: cki:Calkr_2324

4. R05614, EC 2.1.1.64
   2-Octaprenyl-3-methyl-5-hydroxy-6-methoxy-1,4-benzoquinone + S-Adenosyl-L-methionine ⇌ Ubiquinone-8 + S-Adenosyl-homocysteine + 3 H+  (cytosol)
   Genes: sbf:JCM31447_23330

5. S-Adenosyl-L-Methionine:3-(All-Trans-Octaprenyl)Benzene-1,2-Diol 2-O-Methyltransferase, EC 2.1.1.222
   2-Octaprenyl-6-hydroxyphenol + S-Adenosyl-L-methionine ⇌ 2-Octaprenyl-6-methoxyphenol + S-Adenosyl-homocysteine + H+  (cytosol)
   Genes: sbf:JCM31447_23330

6. S-Adenosyl-L-Methionine:3-Polyprenylcatechol 1-O-Methyltransferase;, EC 2.1.1.-, 2.1.1.222
   3-Polyprenylcatechol + S-Adenosyl-L-methionine ⇌ 2-Polyprenyl-6-methoxyphenol + S-Adenosyl-homocysteine + H+  (cytosol)
   Genes: sbf:JCM31447_23330

7. R08781, EC 2.1.1.114, 2.1.1.64
   2-Polyprenyl-3-methyl-5-hydroxy-6-methoxy-1,4-benzoquinone + S-Adenosyl-L-methionine ⇌ S-Adenosyl-homocysteine + Q  (cytosol)
   Genes: sbf:JCM31447_23330

8. Nadh:Menaquinone Oxidoreductase, EC 1.6.5.2
   mql7 + NADH + H+ ⇌ Menaquinol + NAD  (cytosol)
   Genes: fva:FV113G1_01850 or dat:HRM2_16600

9. rxn03397_c, EC 2.1.1.201
   2-Octaprenyl-6-methoxy-1,4-benzoquinone + S-Adenosyl-L-methionine → 2-Octaprenyl-3-methyl-6-methoxy-1,4-benzoquinone + S-Adenosyl-homocysteine + H+  (cytosol)
   Genes: cki:Calkr_2324

10. rxn04674, EC 2.1.1.163
   Demethylphylloquinone + S-Adenosyl-L-methionine → Vitamin K1 + S-Adenosyl-homocysteine + H+  (cytosol)
   Genes: cki:Calkr_2324

11. 1,4-dihydroxy-2-naphthoyl-CoA hydrolase, EC 3.1.2.28
   1,4-Dihydroxy-2-naphthoyl-CoA + H2O → 1-4-Dihydroxy-2-naphthoate + CoA + H+  (cytosol)
   Genes: fva:FV113G1_12030

12. Tyrosine Transaminase, EC 2.6.1.1, 2.6.1.5, 2.6.1.57
   L-Tyrosine + 2-Oxoglutarate ⇌ p-hydroxyphenylpyruvate + L-Glutamate  (cytosol)
   Genes: eat:EAT1b_3021 or fva:FV113G1_10970 or fva:FV113G1_13880 or mdv:C5Q96_00430

Genes: fva:FV113G1_01850, dat:HRM2_16600, cki:Calkr_2324, fva:FV113G1_12030, sbf:JCM31447_23330, eat:EAT1b_3021, fva:FV113G1_10970, fva:FV113G1_13880, mdv:C5Q96_00430

Subsystem: Ubiquinone and other terpenoid-quinone biosynthesis